Actinobacillus pleuropneumoniae L20 (Tharos-ux/miscoto_tp): genome-scale metabolic model of Actinobacillus pleuropneumoniae serovar 5b str. L20
File Actinobacillus_pleuropneumoniae.xml in the GitHub repository Tharos-ux/miscoto_tp.
Actinobacillus_pleuropneumoniae_L20
This is a metabolism reconstruction of Actinobacillus pleuropneumoniae L20
Version: 1.01 Date: 20/01/2017
Authors: Stefania Magnusdottir, Almut Heinken, Laura Kutt, Dmitry A. Ravcheev, Eugen Bauer, Alberto Noronha, Kacy Greenhalgh, Christian Jaeger, Joanna Baginska, Paul Wilmes, Ronan M.T. Fleming, and Ines Thiele.
PubSEED ID: Actinobacillus pleuropneumoniae L20 (416269.5) Draft reconstruction ID: kb_g_1403_model_gf Draft platform: Kbase Draft created: 06/02/16
PubSEED ID: Actinobacillus pleuropneumoniae L20 (416269.5)
Draft reconstruction ID: kb_g_1403_model_gf
This work is licensed under a Creative Commons Attribution-NonCommercial-NoDerivatives 4.0 International License.

The model has 1369 reactions, 1155 metabolites and 751 genes. Metabolites by compartment: cytosol 1014, extracellular 141.

Subsystems (reactions, genes):
- Transport, extracellular: 157, 105
- Exchange/demand reaction: 150, 102
- Glycerophospholipid metabolism: 136, 19
- Fatty acid synthesis: 122, 6
- Nucleotide interconversion: 73, 40
- Cell wall biosynthesis: 36, 20
- Folate metabolism: 30, 22
- Lipopolysaccharide biosynthesis: 30, 20
- Glycolysis/gluconeogenesis: 27, 28
- Methionine and cysteine metabolism: 26, 22
- Valine, leucine, and isoleucine metabolism: 25, 18
- Pyruvate metabolism: 25, 28
- Ubiquinone and other terpenoid-quinone biosynthesis: 24, 20
- Arginine and Proline Metabolism: 23, 27
- Pyrimidine synthesis: 22, 15
- Pentose phosphate pathway: 22, 18
- Fatty acid oxidation: 20, 6
- Citric acid cycle: 19, 17
- Peptide metabolism: 18, 5
- NAD metabolism: 17, 10
- Pentose and glucuronate interconversions: 16, 15
- Aminosugar metabolism: 15, 14
- Starch and sucrose metabolism: 15, 9
- Vitamin B2 metabolism: 15, 13
- Glycine, serine, alanine and threonine metabolism: 15, 16
- Energy metabolism: 15, 19
- Terpenoid backbone biosynthesis: 15, 9
- Histidine metabolism: 14, 13
- Fructose and mannose metabolism: 14, 14
- Pyrimidine catabolism: 13, 9
- Lysine metabolism: 12, 9
- CoA synthesis: 12, 9
- Vitamin B6 metabolism: 12, 12
- Tryptophan metabolism: 12, 8
- Purine synthesis: 12, 11
- Phenylalanine metabolism: 12, 16
- Biotin metabolism: 9, 11
- Alanine and aspartate metabolism: 8, 9
- Propanoate metabolism: 7, 10
- Tyrosine metabolism: 7, 9
- Vitamin B12 metabolism: 7, 2
- Urea cycle: 7, 6
- Galactose metabolism: 7, 6
- Heme synthesis: 7, 6
- Glyoxylate and dicarboxylate metabolism: 7, 9
- Thiamine metabolism: 7, 7
- Purine catabolism: 7, 5
- Glutamate metabolism: 6, 5
- Nucleotide salvage pathway: 4, 5
- Glutathione metabolism: 4, 7
- Sulfur metabolism: 4, 3
- Cholesterol metabolism: 4, 3
- Methane metabolism: 3, 2
- beta-Alanine metabolism: 3, 3
- Reactions with no subsystem: 3, 2
- Tetrahydrobiopterin metabolism: 3, 3
- Nucleotide sugar metabolism: 3, 1
- Inositol phosphate metabolism: 3, 1
- Nitrogen metabolism: 3, 6
- Unassigned: 3, 6
- ROS detoxification: 3, 4
- Aminobenzoate degradation: 2, 3
- Ascorbate and aldarate metabolism: 2, 2
- tRNA Charging: 2, 2
- Miscellaneous: 2, 3
- Others: 2, 2
- Butanoate metabolism: 1, 1
- Squalene and cholesterol synthesis: 1, 1
- Oxidative phosphorylation: 1, 1
- Plant polysaccharide degradation: 1, 1
- Vitamin A metabolism: 1, 2
- Carbon fixation in photosynthetic organisms: 1, 1
- Selenoamino acid metabolism: 1, 1
- CoA catabolism: 1, 1
- Bile acid synthesis: 1, 2

Biomass reaction biomass0: 35.5403 Water + 0.0030965 Nicotinamide adenine dinucleotide phosphate + 0.21909 L-glutamate(1-) + 40.1102 ATP + 0.0030965 2-Demethylmenaquinone 8 + 0.0030965 Nicotinamide adenine dinucleotide + 0.0030965 acyl carrier protein + 0.0030965 Coenzyme A + 0.0030965 Thiamine diphosphate + 0.0030965 S-Adenosyl-L-methionine + 0.50987 Glycine + 0.13541 GTP + 0.21909 L-glutamine + 0.01881 dTTP + 0.084104 CTP + 0.01881 dATP + 0.013234 dCTP + 0.013234 dGTP + 0.0030965 Adenosylcobalamin + 0.20083 L-aspartate(1-) + 0.0030965 10-Formyltetrahydrofolate + 0.0030965 5,6,7,8-Tetrahydrofolate + 0.42793 L-alanine + 0.079264 L-histidine + 0.37539 L-leucine + 0.21107 L-threonine + 0.0030965 Menaquinone 8 + 0.076146 L-cysteine + 0.2467 L-argininium(1+) + 0.20083 L-asparagine + 0.28544 L-lysinium(1+) + 0.1278 L-methionine + 0.0030965 calcium(2+) + 0.010648 Phosphatidylglycerol (dioctadecanoyl, n-C18:0) + 0.010648 cardiolipin (tetraoctadecanoyl, n-C18:0) + 0.010648 Phosphatidylglycerol (14-methyl-hexadecanoyl, anteiso-C17) + 0.010648 cardiolipin (14-methyl-hexadecanoyl, anteiso-C17) + 0.010648 Phosphatidylglycerol (15-methyl-hexadecanoyl, iso-C17) + 0.010648 cardiolipin (15-methyl-hexadecanoyl, iso-C17) + 0.0030965 Co2+ + 0.090832 UTP + 0.17946 L-serine + 0.0030965 Ubiquinone-8 + 0.0030965 Cu2+ + 0.0030965 Fe2+ + 0.0030965 Protoheme + 0.0030965 Fe3+ + 0.0030965 Riboflavin + 0.0030965 Flavin adenine dinucleotide oxidized + 0.0030965 Reduced glutathione + 0.15452 L-phenylalanine + 0.18435 L-proline + 0.12068 L-tyrosine + 0.025011 core oligosaccharide lipid A + 0.2418 L-isoleucine + 0.0030965 potassium + 0.047202 L-tryptophan + 0.0030965 5-Methyltetrahydrofolate + 0.0030965 magnesium + 0.0030965 Mn2+ + 0.0030965 Putrescine + 0.0030965 Pyridoxal 5'-phosphate + 0.025011 Undecaprenyl diphosphate + 0.025011 Peptidoglycan polymer (n subunits) + 0.010648 phosphatidylethanolamine (dioctadecanoyl, n-C18:0) + 0.010648 Phosphatidylethanolamine (14-methyl-hexadecanoyl, anteiso-C17) + 0.010648 Phosphatidylethanolamine (15-methyl-hexadecanoyl, iso-C17) + 0.0030965 sulfate + 0.0030965 Siroheme + 0.0030965 Spermidine + 0.35223 L-valine + 0.0030965 Zinc + DNA replication + Protein biosynthesis + 0.0030965 Chloride + RNA transcription => 40 proton + 40 ADP + 39.9969 hydrogenphosphate + 0.48461 Diphosphate + 0.0030965 apoprotein + 0.0030965 Cobinamide + Produced biomass + 0.0030965 5,6-Dimethylbenzimidazole + 0.025011 Peptidoglycan polymer (n-1 subunits)